One subsystem of SRR9220767.asm1 (Gibbons-Lab/2021_microbiome_course_data), a genome-scale metabolic model of an organism or community that the file does not name: 8 reactions and 2 genes.
The model file names no subsystems; reactions are grouped by the subsystem or pathway that their identifiers have in BiGG, VMH, KEGG or MetaCyc, so a group may be only a fragment of its pathway.

1. FAO10
   ATP + 9 CoA + 7 FAD + 8 H2O + 8 NAD+ + Octadecenoate (n-C18:1) -> 9 Acetyl-CoA + AMP + 7 FADH2 + 8 H+ + 8 NADH + Diphosphate  (cytosol)
   Genes: k141_20_159
   MetaNetX MNXR99246

2. FAO11
   ATP + 8 CoA + 6 FAD + 7 H2O + Hexadecenoate (n-C16:1) + 7 NAD+ -> 8 Acetyl-CoA + AMP + 6 FADH2 + 7 H+ + 7 NADH + Diphosphate  (cytosol)
   Genes: k141_20_159
   MetaNetX MNXR99247

3. Fatty acid oxidation (n-C16:0)
   ATP + 8 CoA + 7 FAD + 7 H2O + Hexadecanoate (n-C16:0) + 7 NAD+ -> 8 Acetyl-CoA + AMP + 7 FADH2 + 7 H+ + 7 NADH + Diphosphate  (cytosol)
   Genes: k141_20_159
   MetaNetX MNXR99257

4. Fatty acid oxidation (octadecanoate)
   ATP + 9 CoA + 8 FAD + 8 H2O + 8 NAD+ + Octadecanoate (n-C18:0) -> 9 Acetyl-CoA + AMP + 8 FADH2 + 8 H+ + 8 NADH + Diphosphate  (cytosol)
   Genes: k141_20_159
   MetaNetX MNXR99259

5. Fatty acid synthase  n C100, EC 2.3.1.85
   3 H+ + Malonyl CoA + 2 NADPH + Octanoate (n-C8:0) -> CO2 + CoA + Decanoate (n-C10:0) + H2O + 2 NADP+  (cytosol)
   MetaNetX MNXR99382

6. Fatty acid synthase  n C120, EC 2.3.1.85
   Decanoate (n-C10:0) + 3 H+ + Malonyl CoA + 2 NADPH -> CO2 + CoA + Dodecanoate (n-C12:0) + H2O + 2 NADP+  (cytosol)
   MetaNetX MNXR99386

7. Fatty acid synthase  n C140, EC 2.3.1.85
   Dodecanoate (n-C12:0) + 3 H+ + Malonyl CoA + 2 NADPH -> CO2 + CoA + H2O + 2 NADP+ + Tetradecanoate (n-C14:0)  (cytosol)
   Genes: k141_30_31
   MetaNetX MNXR99390

8. Fatty acid oxidation (tetradecanoate)
   ATP + 7 CoA + 6 FAD + 6 H2O + 6 NAD+ + Tetradecanoate (n-C14:0) -> 7 Acetyl-CoA + AMP + 6 FADH2 + 6 H+ + 6 NADH + Diphosphate  (cytosol)
   Genes: k141_20_159
   MetaNetX MNXR99245

Genes: k141_20_159, k141_30_31

Subsystem: Fatty Acid Metabolism